# Cardiolipin Biosynthesis CL(16:0/22:5(7Z,10Z,13Z,16Z,19Z)/18:2(9Z,12Z)/18:1(9Z)) (SMP0208034)

Organism: Homo sapiens
Category: Metabolic

## Reactions among these elements
1. Dihydroxyacetone phosphate + NADH => Glycerol 3-phosphate + NAD; catalyst: Glycerol-3-phosphate dehydrogenase [NAD(+)], cytoplasmic (GPD1)
2. LysoPA(16:0/0:0) + Clupanodonoyl-CoA => PA(16:0/22:5(7Z,10Z,13Z,16Z,19Z)) + Coenzyme A; catalyst: 1-Acyl-sn-glycerol-3-phosphate acyltransferase epsilon (AGPAT5)
3. Cytidine triphosphate + PA(16:0/22:5(7Z,10Z,13Z,16Z,19Z)) => Pyrophosphate + CDP-DG(16:0/22:5(7Z,10Z,13Z,16Z,19Z)); catalyst: Phosphatidate cytidylyltransferase 2 (CDS2)
4. CDP-DG(16:0/22:5(7Z,10Z,13Z,16Z,19Z)) + Glycerol 3-phosphate => PGP(16:0/22:5(7Z,10Z,13Z,16Z,19Z)) + Cytidine monophosphate; catalyst: CDP-diacylglycerol--glycerol-3-phosphate 3-phosphatidyltransferase, mitochondrial (PGS1)

## Proteins
Glycerol-3-phosphate dehydrogenase [NAD(+)], cytoplasmic (GPD1, P21695); 1-Acyl-sn-glycerol-3-phosphate acyltransferase epsilon (AGPAT5, Q9NUQ2); Phosphatidate cytidylyltransferase 2 (CDS2, O95674); CDP-diacylglycerol--glycerol-3-phosphate 3-phosphatidyltransferase, mitochondrial (PGS1, Q32NB8); Phosphatidylglycerophosphatase and protein-tyrosine phosphatase 1 (PTPMT1, Q8WUK0); Cardiolipin synthase (CRLS1, Q9UJA2); Glycerol-3-phosphate acyltransferase

## Genes in the diagram
GPAM

## Metabolites
CDP-DG(16:0/22:5(7Z,10Z,13Z,16Z,19Z)); CDP-DG(18:2(9Z,12Z)/18:1(9Z)); Clupanodonoyl-CoA; Coenzyme A; Cytidine monophosphate; Cytidine triphosphate; Dihydroxyacetone phosphate; Glycerol 3-phosphate; Hydrogen Ion; LysoPA(16:0/0:0); NAD; NADH; PA(16:0/22:5(7Z,10Z,13Z,16Z,19Z)); PG(16:0/16:0); PGP(16:0/22:5(7Z,10Z,13Z,16Z,19Z)); Phosphate; Pyrophosphate; Water

## Description
Cardiolipin (CL) is an important component of the inner mitochondrial membrane where it constitutes about 20% of the total lipid composition. It is essential for the optimal function of numerous enzymes that are involved in mitochondrial energy metabolism (Wikipedia). Cardiolipin biosynthesis occurs mainly in the mitochondria, but there also exists an alternative synthesis route for CDP-diacylglycerol that takes place in the endoplasmic reticulum. This second route may supplement this pathway. All membrane-localized enzymes are coloured dark green in the image. First, dihydroxyacetone phosphate (or glycerone phosphate) from glycolysis is used by the cytosolic enzyme glycerol-3-phosphate dehydrogenase [NAD(+)] to synthesize sn-glycerol 3-phosphate. Second, the mitochondrial outer membrane enzyme glycerol-3-phosphate acyltransferase esterifies an acyl-group to the sn-1 position of sn-glycerol 3-phosphate to form 1-acyl-sn-glycerol 3-phosphate (lysophosphatidic acid or LPA). Third, the enzyme 1-acyl-sn-glycerol-3-phosphate acyltransferase converts LPA into phosphatidic acid (PA or 1,2-diacyl-sn-glycerol 3-phosphate) by esterifying an acyl-group to the sn-2 position of the glycerol backbone. PA is then transferred to the inner mitochondrial membrane to continue cardiolipin synthesis. Fourth, magnesium-dependent phosphatidate cytidylyltransferase catalyzes the conversion of PA into CDP-diacylglycerol. Fifth, CDP-diacylglycerol--glycerol-3-phosphate 3-phosphatidyltransferase synthesizes phosphatidylglycerophosphate (PGP). Sixth, phosphatidylglycerophosphatase and protein-tyrosine phosphatase dephosphorylates PGP to form phosphatidylglycerol (PG). Last, cardiolipin synthase catalyzes the synthesis of cardiolipin by transferring a phosphatidyl group from a second CDP-diacylglycerol to PG. It requires a divalent metal cation cofactor.

## References
PMID 16678169, PMID 21173190, PMID 22409430, PMID 18238778, PMID 24549054, PMID 7772607, PMID 14702039, PMID 17974005